One subsystem of 38347.3 (emmamglass/PATHGENN), a genome-scale metabolic model of Leptospira interrogans serovar Hardjo-prajitno: 4 reactions and 4 genes.
The model file names no subsystems; reactions are grouped by the subsystem or pathway that their identifiers have in BiGG, VMH, KEGG or MetaCyc, so a group may be only a fragment of its pathway.
The model names genes by KEGG entries, such as smal:SMALA_0860. These are probably homologs, not this organism's own genes.

- AGP-3 + Carbamoylphosphate <-> 4''-O-Carbamoyl ansamitocinoside P-3 + Phosphate in the cytosol. carbamoyl-phosphate:ansamitocinoside-P-3 carbamoyltransferase (EC 2.1.3.-), encoded by smal:SMALA_0860.
- 20-O-methyl-19-chloroproansamitocin + Carbamoylphosphate <-> N-desmethyl-4,5-desepoxy-maytansinol + Phosphate in the cytosol. carbamoyl-phosphate:20-O-methyl-19-chloroproansamitocin carbamoyltransferase (EC 2.1.3.-), encoded by smal:SMALA_0860.
- AminoDHS -> AHBA + H2O + H+ in the cytosol. rxn04448 (EC 4.2.1.144), encoded by pnp:IJ22_49070.
- Aminofructose 6-phosphate + ribose-5-phosphate <-> Iminoerythrose 4-phosphate + Sedoheptulose7-phosphate in the cytosol. 1-deoxy-1-imino-D-erythrose 4-phosphate synthase (EC 2.2.1.1), encoded by lil:LA_2632 or lil:LA_3219.

Subsystem: Biosynthesis of ansamycins